Phenylpropanoid biosynthesis in Campylobacter coli 151 9
Subsystem of AGORA2 Campylobacter coli 151 9, a genome-scale metabolic model of Campylobacter coli 151 9, version 2.01. It holds 4 reactions and 2 genes.

1. Coniferyl aldehyde:NADP oxidoreductase (CALDHOR)
   Coniferaldehyde + H2O + NADP+ <-> Ferulate + 2 H+ + NADPH  (cytosol)
   Genes: CCO8_RS06495 or WP_002776103.1

2. Coniferyl aldehyde:NAD oxidoreductase (CALDOR)
   Coniferaldehyde + H2O + NAD+ <-> Ferulate + 2 H+ + NADH  (cytosol)
   Genes: WP_002776103.1 or CCO8_RS06495

3. sinapoyl aldehyde:NADP oxidoreductase (SALDOR)
   H2O + NADP+ + Sinapaldehyde <-> 2 H+ + NADPH + Sinapate  (cytosol)
   Genes: CCO8_RS06495 or WP_002776103.1

4. sinapoyl aldehyde:NAD oxidoreductase (SPLALDOR)
   H2O + NAD+ + Sinapaldehyde <-> 2 H+ + NADH + Sinapate  (cytosol)
   Genes: WP_002776103.1 or CCO8_RS06495